GCA_002925905.1 (dienerlab/2026_strain_course): 4-coumarate degradation (anaerobic)
Organism: an organism or community that the file does not name
3 reactions and 12 genes.

1. Ferulate:CoA ligase (AMP-forming), EC 6.2.1.34
   ATP + CoA + Ferulate → PPi + H+ + AMP + Feruloyl-CoA  (cytosol)
   Genes: PRDB01000002_1_336

2. vanillin:NAD oxidoreductase, EC 1.2.1.67
   H2O + NAD + Vanillin → 2 H+ + NADH + Vanillate  (cytosol)
   Genes: PRDB01000001_1_1227 or PRDB01000001_1_866 or PRDB01000001_1_880 or PRDB01000002_1_49 or PRDB01000005_1_69 or PRDB01000006_1_224 or PRDB01000007_1_26 or PRDB01000007_1_68 or PRDB01000007_1_75 or PRDB01000008_1_181 or PRDB01000011_1_191

3. Vanillin: NAD oxidoreductase (34dhbald), EC 1.2.1.67
   H2O + NAD + Protocatechualdehyde ⇌ H+ + NADH + Protocatechuate  (cytosol)
   Genes: PRDB01000001_1_1227 or PRDB01000001_1_866 or PRDB01000001_1_880 or PRDB01000002_1_49 or PRDB01000005_1_69 or PRDB01000006_1_224 or PRDB01000007_1_26 or PRDB01000007_1_68 or PRDB01000007_1_75 or PRDB01000008_1_181 or PRDB01000011_1_191

Genes: PRDB01000002_1_336, PRDB01000001_1_1227, PRDB01000001_1_866, PRDB01000001_1_880, PRDB01000002_1_49, PRDB01000005_1_69, PRDB01000006_1_224, PRDB01000007_1_26, PRDB01000007_1_68, PRDB01000007_1_75, PRDB01000008_1_181, PRDB01000011_1_191